Cardiolipin Biosynthesis CL(18:4(6Z,9Z,12Z,15Z)/16:1(9Z)/14:0/22:5(4Z,7Z,10Z,13Z,16Z)) (SMP0219250)

Organism: Homo sapiens
Category: Metabolite Pathway / Metabolic

Reactions among these elements
1. Dihydroxyacetone phosphate + NADH => Glycerol 3-phosphate + NAD; enzyme: Glycerol-3-phosphate dehydrogenase [NAD(+)], cytoplasmic (GPD1)
2. Stearidonoyl-CoA + Glycerol 3-phosphate => Coenzyme A + LysoPA(18:4(6Z,9Z,12Z,15Z)/0:0); enzyme: Glycerol-3-phosphate acyltransferase (GPAM)

Proteins
Glycerol-3-phosphate dehydrogenase [NAD(+)], cytoplasmic (GPD1, P21695); 1-Acyl-sn-glycerol-3-phosphate acyltransferase epsilon (AGPAT5, Q9NUQ2); Phosphatidate cytidylyltransferase 2 (CDS2, O95674); CDP-diacylglycerol--glycerol-3-phosphate 3-phosphatidyltransferase, mitochondrial (PGS1, Q32NB8); Phosphatidylglycerophosphatase and protein-tyrosine phosphatase 1 (PTPMT1, Q8WUK0); Cardiolipin synthase (CRLS1, Q9UJA2); Glycerol-3-phosphate acyltransferase

Genes in the diagram
GPAM

Metabolites
Coenzyme A; Cytidine monophosphate; Cytidine triphosphate; Dihydroxyacetone phosphate; Glycerol 3-phosphate; Hydrogen Ion; LysoPA(18:4(6Z,9Z,12Z,15Z)/0:0); NAD; NADH; PA(18:4(6Z,9Z,12Z,15Z)/16:1(9Z)); Palmitoleyl-CoA; PG(16:0/16:0); Phosphate; Pyrophosphate; Stearidonoyl-CoA; Water

Description
Cardiolipin (CL) is an important component of the inner mitochondrial membrane where it constitutes about 20% of the total lipid composition. It is essential for the optimal function of numerous enzymes that are involved in mitochondrial energy metabolism (Wikipedia). Cardiolipin biosynthesis occurs mainly in the mitochondria, but there also exists an alternative synthesis route for CDP-diacylglycerol that takes place in the endoplasmic reticulum. This second route may supplement this pathway. All membrane-localized enzymes are coloured dark green in the image. First, dihydroxyacetone phosphate (or glycerone phosphate) from glycolysis is used by the cytosolic enzyme glycerol-3-phosphate dehydrogenase [NAD(+)] to synthesize sn-glycerol 3-phosphate. Second, the mitochondrial outer membrane enzyme glycerol-3-phosphate acyltransferase esterifies an acyl-group to the sn-1 position of sn-glycerol 3-phosphate to form 1-acyl-sn-glycerol 3-phosphate (lysophosphatidic acid or LPA). Third, the enzyme 1-acyl-sn-glycerol-3-phosphate acyltransferase converts LPA into phosphatidic acid (PA or 1,2-diacyl-sn-glycerol 3-phosphate) by esterifying an acyl-group to the sn-2 position of the glycerol backbone. PA is then transferred to the inner mitochondrial membrane to continue cardiolipin synthesis. Fourth, magnesium-dependent phosphatidate cytidylyltransferase catalyzes the conversion of PA into CDP-diacylglycerol. Fifth, CDP-diacylglycerol--glycerol-3-phosphate 3-phosphatidyltransferase synthesizes phosphatidylglycerophosphate (PGP). Sixth, phosphatidylglycerophosphatase and protein-tyrosine phosphatase dephosphorylates PGP to form phosphatidylglycerol (PG). Last, cardiolipin synthase catalyzes the synthesis of cardiolipin by transferring a phosphatidyl group from a second CDP-diacylglycerol to PG. It requires a divalent metal cation cofactor.

References
PMID 16678169, PMID 21173190, PMID 22409430, PMID 18238778, PMID 24549054, PMID 7772607, PMID 14702039, PMID 17974005